De Novo Triacylglycerol Biosynthesis TG(18:2(9Z,12Z)/22:1(13Z)/22:2(13Z,16Z)) (SMP0075576, PW076592)

Organism: Bos taurus
Category: Metabolic

Description:
A triglyceride (TG, triacylglycerol, TAG, or triacylglyceride) is an ester derived from glycerol and three fatty acids. Triglycerides are the main constituents of body fat in humans and other animals, as well as vegetable fat. They are also present in the blood to enable the bidirectional transference of adipose fat and blood glucose from the liver, and are a major component of human skin oils (Wikipedia). De novo biosynthesis of triglycerides is also known as the phosphatidic acid pathway, and it is mainly associated with the liver and adipose tissue. All membrane-localized enzymes are coloured dark green in the image. First, dihydroxyacetone phosphate (or glycerone phosphate) from glycolysis is used by the cytosolic enzyme glycerol-3-phosphate dehydrogenase [NAD(+)] to synthesize sn-glycerol 3-phosphate. Second, the mitochondrial outer membrane enzyme glycerol-3-phosphate acyltransferase esterifies an acyl-group to the sn-1 position of sn-glycerol 3-phosphate to form 1-acyl-sn-glycerol 3-phosphate (lysophosphatidic acid or LPA). The next three steps are localized to the endoplasmic reticulum membrane. The enzyme 1-acyl-sn-glycerol-3-phosphate acyltransferase converts LPA into phosphatidic acid (1,2-diacyl-sn-glycerol 3-phosphate) by esterifying an acyl-group to the sn-2 position of the glycerol backbone. Next, magnesium-dependent phosphatidate phosphatase catalyzes the conversion of phosphatidic acid into diacylglycerol. Last, the enzyme diacylglycerol O-acyltransferase synthesizes triacylglycerol from diacylglycerol and a fatty acyl-CoA.

Steps:
1. NADH + Dihydroxyacetone phosphate + Hydrogen Ion => NAD + Glycerol 3-phosphate; catalyst: Glycerol-3-phosphate dehydrogenase [NAD(+)], cytoplasmic (GPD1)
2. Linoleoyl-CoA + Glycerol 3-phosphate => Coenzyme A + LPA(18:2(9Z,12Z)/0:0); catalyst: Dihydroxyacetone phosphate acyltransferase (GNPAT)
3. Transport: LPA(18:2(9Z,12Z)/0:0) [Mitochondrial Outer Membrane] => LPA(18:2(9Z,12Z)/0:0) [Endoplasmic Reticulum Membrane]
4. LPA(18:2(9Z,12Z)/0:0) + Erucoyl-CoA => Coenzyme A + PA(18:2(9Z,12Z)/22:1(13Z)); catalyst: 1-acyl-sn-glycerol-3-phosphate acyltransferase alpha (AGPAT1)
5. Water + PA(18:2(9Z,12Z)/22:1(13Z)) => DG(18:2(9Z,12Z)/22:1(13Z)/0:0) + Phosphate; catalyst: Lipin 1 (LPIN1)
6. DG(18:2(9Z,12Z)/22:1(13Z)/0:0) + Docosadienoyl-CoA => Coenzyme A + TG(18:2(9Z,12Z)/22:1(13Z)/22:2(13Z,16Z)); catalyst: Diacylglycerol O-acyltransferase 1 (DGAT1)

Linked pathways:
Glycolysis via Dihydroxyacetone phosphate

Proteins:
Glycerol-3-phosphate dehydrogenase [NAD(+)], cytoplasmic (GPD1, Q5EA88); Dihydroxyacetone phosphate acyltransferase (GNPAT, A4IF87); Lipin 1 (LPIN1, E1BPE8); Diacylglycerol O-acyltransferase 1 (DGAT1, Q8MK44); 1-acyl-sn-glycerol-3-phosphate acyltransferase alpha (AGPAT1, Q95JH2)

Metabolites:
Coenzyme A; DG(18:2(9Z,12Z)/22:1(13Z)/0:0); Dihydroxyacetone phosphate; Docosadienoyl-CoA; Erucoyl-CoA; Glycerol 3-phosphate; Hydrogen Ion; LPA(18:2(9Z,12Z)/0:0); Linoleoyl-CoA; NAD; NADH; PA(18:2(9Z,12Z)/22:1(13Z)); Phosphate; TG(18:2(9Z,12Z)/22:1(13Z)/22:2(13Z,16Z)); Water